# Cardiolipin Biosynthesis CL(16:0/18:1(9Z)/18:3(6Z,9Z,12Z)/18:3(9Z,12Z,15Z)) (SMP0083663, PW084681)

Organism: Caenorhabditis elegans
Category: Metabolic

## Description
Cardiolipin (CL) is an important component of the inner mitochondrial membrane where it constitutes about 20% of the total lipid composition. It is essential for the optimal function of numerous enzymes that are involved in mitochondrial energy metabolism (Wikipedia). Cardiolipin biosynthesis occurs mainly in the mitochondria, but there also exists an alternative synthesis route for CDP-diacylglycerol that takes place in the endoplasmic reticulum. This second route may supplement this pathway. All membrane-localized enzymes are coloured dark green in the image. First, dihydroxyacetone phosphate (or glycerone phosphate) from glycolysis is used by the cytosolic enzyme glycerol-3-phosphate dehydrogenase [NAD(+)] to synthesize sn-glycerol 3-phosphate. Second, the mitochondrial outer membrane enzyme glycerol-3-phosphate acyltransferase esterifies an acyl-group to the sn-1 position of sn-glycerol 3-phosphate to form 1-acyl-sn-glycerol 3-phosphate (lysophosphatidic acid or LPA). Third, the enzyme 1-acyl-sn-glycerol-3-phosphate acyltransferase converts LPA into phosphatidic acid (PA or 1,2-diacyl-sn-glycerol 3-phosphate) by esterifying an acyl-group to the sn-2 position of the glycerol backbone. PA is then transferred to the inner mitochondrial membrane to continue cardiolipin synthesis. Fourth, magnesium-dependent phosphatidate cytidylyltransferase catalyzes the conversion of PA into CDP-diacylglycerol. Fifth, CDP-diacylglycerol--glycerol-3-phosphate 3-phosphatidyltransferase synthesizes phosphatidylglycerophosphate (PGP). Sixth, phosphatidylglycerophosphatase and protein-tyrosine phosphatase dephosphorylates PGP to form phosphatidylglycerol (PG). Last, cardiolipin synthase catalyzes the synthesis of cardiolipin by transferring a phosphatidyl group from a second CDP-diacylglycerol to PG.

## Reactions
1. NADH + Dihydroxyacetone phosphate + Hydrogen Ion => NAD + Glycerol 3-phosphate; catalyst: Glycerol-3-phosphate dehydrogenase [NAD(+)], cytoplasmic (gpdh-2)
2. Palmityl-CoA + Glycerol 3-phosphate => Coenzyme A + LPA(16:0/0:0); catalyst: Probable glycerol-3-phosphate acyltransferase, mitochondrial (acl-6)
3. Oleoyl-CoA + LPA(16:0/0:0) => Coenzyme A + PA(16:0/18:1(9Z)); catalyst: Putative 1-acyl-sn-glycerol-3-phosphate acyltransferase acl-1 (acl-1)
4. Transport: PA(16:0/18:1(9Z)) [Mitochondrial Outer Membrane] => PA(16:0/18:1(9Z)) [Mitochondrial Inner Membrane]
5. PA(16:0/18:1(9Z)) + Cytidine triphosphate => CDP-DG(16:0/18:1(9Z)) + Pyrophosphate; catalyst: Phosphatidate cytidylyltransferase (cdgs-1); EC 2.7.7.41
6. CDP-DG(16:0/18:1(9Z)) + Glycerol 3-phosphate => Cytidine monophosphate + PGP(16:0/18:1(9Z)); catalyst: CDP-diacylglycerol--glycerol-3-phosphate 3-phosphatidyltransferase (pgs-1); EC 2.7.8.5
7. Water + PGP(16:0/18:1(9Z)) => PG(16:0/18:1(9Z)) + Phosphate; catalyst: Uncharacterized protein (F13D11.3)
8. CDP-DG(18:3(6Z,9Z,12Z)/18:3(9Z,12Z,15Z)) + PG(16:0/18:1(9Z)) => Cytidine monophosphate + CL(16:0/18:1(9Z)/18:3(6Z,9Z,12Z)/18:3(9Z,12Z,15Z)); catalyst: Probable cardiolipin synthase (CMP-forming) (crls-1)

## Linked pathways
Glycolysis via Dihydroxyacetone phosphate

## Proteins
Probable glycerol-3-phosphate dehydrogenase 2 (gpdh-2, P34517); Probable cardiolipin synthase (CMP-forming) (crls-1, O01916); Uncharacterized protein (F13D11.3, Q19388); CDP-diacylglycerol--glycerol-3-phosphate 3-phosphatidyltransferase (pgs-1, Q9BL79); Phosphatidate cytidylyltransferase (cdgs-1, P53439); Putative 1-acyl-sn-glycerol-3-phosphate acyltransferase acl-1 (acl-1, Q93841); Probable glycerol-3-phosphate acyltransferase, mitochondrial (acl-6, Q22949)

## Metabolites
CDP-DG(16:0/18:1(9Z)); CDP-DG(18:3(6Z,9Z,12Z)/18:3(9Z,12Z,15Z)); CL(16:0/18:1(9Z)/18:3(6Z,9Z,12Z)/18:3(9Z,12Z,15Z)); Coenzyme A; Cytidine monophosphate; Cytidine triphosphate; Dihydroxyacetone phosphate; Glycerol 3-phosphate; Hydrogen Ion; LPA(16:0/0:0); NAD; NADH; Oleoyl-CoA; PA(16:0/18:1(9Z)); PG(16:0/18:1(9Z)); PGP(16:0/18:1(9Z)); Palmityl-CoA; Phosphate; Pyrophosphate; Water